One subsystem of AGORA2 Salmonella enterica subsp enterica serovar Newport str CVM 35188, a genome-scale metabolic model of Salmonella enterica subsp enterica serovar Newport str CVM 35188, version 2.01: 9 reactions and 15 genes.

- 2-Dehydro-3-deoxy-L-pentonate -> 2,5-Dioxopentanoate + H2O in the cytosol. 2-Dehydro-3-deoxy-L-arabinonate hydro-lyase (EC 4.2.1.43), encoded by SEEN188_RS40505 or WP_000048160.1. MetaNetX MNXR7131.
- L-ascorbate-6-phosphate + H2O -> 3-keto-L-gulonate-6-phosphate + H+ in the cytosol. L-ascorbate 6-phosphate lactonase (EC 3.1.1.-), encoded by SEEN188_RS27055. MetaNetX MNXR68413.
- D-Galactarate -> 5-Dehydro-4-deoxy-D-glucarate + H2O in the cytosol. galactarate dehydratase (EC 4.2.1.42), encoded by (WP_000739136.1 or SEEN188_RS24365) or (SEEN188_RS40445 or SEEN188_RS29295 or WP_000822143.1 or WP_000697840.1). MetaNetX MNXR2498.
- 5-Dehydro-4-deoxy-D-glucarate + H+ -> 2,5-Dioxopentanoate + CO2 + H2O in the cytosol. 5-Dehydro-4-deoxy-D-glucarate hydro-lyase (decarboxylating), irreversible, encoded by WP_000565902.1.
- 5-Dehydro-4-deoxy-D-glucarate -> 2-Hydroxy-3-oxopropanoate + Pyruvate in the cytosol. 5-dehydro-4-deoxyglucarate aldolase (EC 4.1.2.20), encoded by SEEN188_RS24370. MetaNetX MNXR2674.
- 2-Hydroxy-3-oxopropanoate + Pyruvate <-> 2-Dehydro-3-deoxy-D-glucarate in the cytosol. 2-dehydro-3-deoxyglucarate aldolase (EC 4.1.2.20), encoded by SEEN188_RS24370. MetaNetX MNXR6097.
- D-glucarate(2-) -> 5-Dehydro-4-deoxy-D-glucarate + H2O in the cytosol. glucarate dehydratase (EC 4.2.1.40), encoded by SEEN188_RS26710 or WP_071526805.1 or WP_000107116.1. MetaNetX MNXR2675.
- D-glucarate(2-) -> 2-Dehydro-3-deoxy-D-glucarate + H2O in the cytosol. D-glucarate hydro-lyase (EC 4.2.1.40), encoded by WP_000107116.1 or WP_071526805.1 or SEEN188_RS26710. MetaNetX MNXR17798.
- L-gulono-1,4-lactone + H2O <-> L-gulonate + H+ in the cytosol. L-Gulono-1,4-lactone lactonohydrolase, encoded by WP_000560527.1.

Subsystem: Ascorbate and aldarate metabolism